EMBL GEMs Megamonas hypermegale DSM 1672: Exchange and demand reactions
Organism: Megamonas hypermegale DSM 1672
142 reactions.

Boundary reactions, extracellular space, both ways: (S)-Propane-1,2-diol; D-Glucose; H2O; 2-Dehydro-D-gluconate; H+; 2 Hydroxymethyl phenol; 2-Phosphoglycolate; L-Leucine; 3 Hydroxyphenylacetic acid; L-Alanine; Chloride; 5-Methylthio-D-ribose; Dextrin; L-Arabinose; Acetaldehyde; N-Acetyl-D-mannosamine; Phosphate; Riboflavin; Ammonium; L-Malate; D-Alanyl-D-alanine; L-Asparagine; L-Cysteine; D-Alanine; L-Glutamine; Glycine; L-Serine; L-Threonine; L-Arginine; Allantoin; Cys-Gly; Maltose; D Arabinose; Fe3+; Arbutin; L-Lysine; L-Aspartate; L-Phenylalanine; Potassium; L-Proline; Cellobiose; Benzoate; Calcium; 1,5-Diaminopentane; Cellulose (n=6 repeating units); Magnesium; Mn2+; Co2+; Zinc; Succinate; CO2; Cu2+; O2; L-Glutamate; Dimethyl sulfide; Dimethyl sulfoxide; Deoxyribose; D-Serine; Phosphoethanolamine KDO(2)-lipid (A); Ethanolamine; Fe2+; Enterochelin; Fe-enterobactin; D-Fructose; L-Fucose; Fumarate; Sn-Glycero-3-phosphoethanolamine; D Galactarate; Galactitol; D-Glucosamine; D-Gluconate; D Gluconate; D-Glucuronate; Beta-1,3/1,4-glucan (Barley, n=6, Glc beta1->3,4 Glc); Beta-1,3/1,4-glucan (Barley, n=4, Glc beta1->3,4 Glc); D-Glyceraldehyde; Glycerol; 4-Amino-4-deoxy-L-arabinose modified core oligosaccharide lipid A (G. metallireducens, variant 1); 4-Amino-4-deoxy-L-arabinose modified core oligosaccharide lipid A (G. metallireducens, variant 2); Guanine; Hydrogen sulfide; L-Histidine; 4-Hydroxyphenylacetate; Hydroquinone; Hypoxanthine; L-Isoleucine; KDO(2)-lipid IV(A); Lactose; L-Lactate; Laminaribiose; Maltoheptaose; D-Mannose; Two linked disacharide pentapeptide murein units (uncrosslinked, middle of chain); Two disacharide linked murein units, pentapeptide crosslinked tetrapeptide (A2pm->D-ala) (middle of chain); Three disacharide linked murein units (pentapeptide crosslinked tetrapeptide (A2pm->D-ala) tetrapeptide corsslinked tetrapeptide (A2pm->D-ala)) (middle of chain); Two disacharide linked murein units, tetrapeptide corsslinked tetrapeptide (A2pm->D-ala) (middle of chain); Three disacharide linked murein units (tetrapeptide crosslinked tetrapeptide (A2pm->D-ala) & tetrapeptide corsslinked tetrapeptide (A2pm->D-ala)) (middle of chain); Two linked disacharide pentapeptide and tetrapeptide murein units (uncrosslinked, middle of chain); Two linked disacharide tetrapeptide murein units (uncrosslinked, middle of chain); Two linked disacharide tetrapeptide and tripeptide murein units (uncrosslinked, middle of chain); Two linked disacharide pentapeptide and tripeptide murein units (uncrosslinked, middle of chain); Melibiose; L-Methionine; D-Mannitol; Molybdate; Undecaprenyl-diphospho-N-acetylmuramoyl-(N-acetylglucosamine)-L-ala-D-glu-meso-2,6-diaminopimeloyl-D-ala-D-ala; Undecaprenyl diphosphate; Methanesulfonate; NMN; Nitrite; Nitrate; Oxaloacetate; Orotate; (R)-Pantothenate; Propionate (n-C3:0); Sulfate; Urate; L-Tryptophan; L-Tyrosine; L-Valine; Raffinose; Spermidine; Urea; Salicin; D-Sorbitol; Sucrose; L-tartrate; Thymine; Trehalose; Trithionate; Undecaprenyl phosphate; Uracil; Xanthine; Xylan (4 backbone units, 1 glcur side chain); Xylotriose; D-Xylose; Xylobiose; L-Xylulose.

Boundary reactions, cytosol, leaves the system: 4-Hydroxy-benzyl alcohol; 5'-deoxyribose; Molybdate; Siroheme.